# Phospholipid Biosynthesis CL(10:0/16:1(9Z)/10:0/16:1(9Z)) (SMP0560146)

Organism: Lautropia mirabilis ATCC 51599
Category: Metabolite Pathway / Metabolic
Propagated by homology from SMP0001767

## Description
Phospholipids are membrane components in E. coli. The major phospholipids of E. coli are phosphatidylethanolamine, phosphatidylglycerol, and cardiolipin. All phospholipids contain sn-glycerol-3-phosphate esterified with fatty acids at the sn-1 and sn-2 positions. The reaction starts from a glycerone phosphate (dihydroxyacetone phosphate) produced in glycolysis. The glycerone phosphate is transformed into an sn-glycerol 3-phosphate (glycerol 3 phosphate) by NADPH-driven glycerol-3-phosphate dehydrogenase. sn-Glycerol 3-phosphate is transformed to a 1-acyl-sn-glycerol 3-phosphate (lysophosphatidic acid). This can be achieved by an sn-glycerol-3-phosphate acyltransferase that interacts either with a long-chain acyl-CoA or with an acyl-[acp]. The 1-acyl-sn-glycerol 3-phosphate is transformed into a 1,2-diacyl-sn-glycerol 3-phosphate (phosphatidic acid) through a 1-acylglycerol-3-phosphate O-acyltransferase. This compound is then converted into a CPD-diacylglycerol through a CTP phosphatidate cytididyltransferase. CPD-diacylglycerol can be transformed either into an L-1-phosphatidylserine or an L-1-phosphatidylglycerol-phosphate through a phosphatidylserine synthase or a phosphatidylglycerophosphate synthase, respectively. The L-1-phosphatidylserine transforms into L-1-phosphatidylethanolamine through a phosphatidylserine decarboxylase. On the other hand, L-1-phosphatidylglycerol-phosphate gets transformed into an L-1-phosphatidyl-glycerol through a phosphatidylglycerophosphatase. These 2 products combine to produce a cardiolipin and an ethanolamine. The L-1 phosphatidyl-glycerol can also interact with cardiolipin synthase resulting in a glycerol and a cardiolipin.